Inorganic Ion Transport and Metabolism in an organism or community that the file does not name
Subsystem of SRR9205920.asm1 (Gibbons-Lab/2021_microbiome_course_data), a genome-scale metabolic model of an organism or community that the file does not name. It holds 47 reactions and 52 genes.
The model file names no subsystems; reactions are grouped by the subsystem or pathway that their identifiers have in BiGG, VMH, KEGG or MetaCyc, so a group may be only a fragment of its pathway.

- Calcium [cytosol] + Sodium [periplasm] <-> Calcium [periplasm] + Sodium [cytosol]. Calcium / sodium antiporter (1:1), encoded by k141_145_107. Rhea 29255, 29256; MetaNetX MNXR96460.
- 2 Chloride [cytosol] + H+ [periplasm] -> 2 Chloride [periplasm] + H+ [cytosol]. Chloride transport out via proton antiport (2:1) (periplasm), encoded by k141_172_24 or k141_95_98. Rhea 29567, 29568; MetaNetX MNXR96796.
- ATP [cytosol] + Copper [cytosol] + H2O [cytosol] -> ADP [cytosol] + Copper [periplasm] + H+ [cytosol] + Phosphate [cytosol]. Copper (Cu+2) ABC transporter (periplasm) (EC 3.6.3.4), encoded by k141_150_2 or k141_187_45 or k141_49_2. Rhea 10376, 10377; MetaNetX MNXR96950.
- ATP [cytosol] + Fe2+ [periplasm] + H2O [cytosol] -> ADP [cytosol] + Fe2+ [cytosol] + H+ [cytosol] + Phosphate [cytosol]. Iron (II) transport via ABC system (periplasm), encoded by k141_199_14 or k141_34_53. MetaNetX MNXR99504.
- 4 Fe2+ + 4 H+ + O2 -> 4 Iron (Fe3+) + 2 H2O in the cytosol. Ferroxidase (EC 1.16.3.1), encoded by k141_71_64. Rhea 11148, 11149; KEGG R00078; MetaNetX MNXR99561.
- Fe2+ [periplasm] + H+ [periplasm] -> Fe2+ [cytosol] + H+ [cytosol]. Iron (II) transport in via proton symport (periplasm), encoded by k141_5_6. Rhea 29579, 29580; MetaNetX MNXR99501.
- ATP [cytosol] + Fe(III)dicitrate [periplasm] + H2O [cytosol] -> ADP [cytosol] + 2 Citrate [cytosol] + Iron (Fe3+) [cytosol] + H+ [cytosol] + Phosphate [cytosol]. Iron transport from ferric-dicitrate via ABC system (periplasm), encoded by k141_164_27 or k141_30_12 or (k141_235_12 and k141_235_13). MetaNetX MNXR99508.
- ATP [cytosol] + Fe-enterobactin [periplasm] + H2O [cytosol] -> ADP [cytosol] + Fe-enterobactin [cytosol] + H+ [cytosol] + Phosphate [cytosol]. Fe-enterobactin transport via ABC system (periplasm) (EC 3.6.3.34), encoded by (k141_235_13 and k141_30_11) or (k141_235_12 and k141_235_13 and k141_30_11). MetaNetX MNXR99546.
- FADH2 + 2 Fe-enterobactin -> 2 Enterochelin + FAD + 2 Fe2+ + 2 H+ in the cytosol. Fe-enterobactin reduction (Fe(III)-unloading), no gene assigned. MetaNetX MNXR99543.
- Enterochelin [periplasm] + H+ [periplasm] -> Enterochelin [extracellular space] + H+ [cytosol]. Enterochelin transport (secretion periplasm), no gene assigned. MetaNetX MNXR99548.
- 4 Fe2+ + 4 H+ + O2 -> 4 Iron (Fe3+) + 2 H2O in the periplasm. Ferroxidase (EC 1.16.3.1), no gene assigned. Rhea 11148, 11149; KEGG R00078; MetaNetX MNXR99561.
- ATP [cytosol] + Iron (Fe3+) [periplasm] + H2O [cytosol] -> ADP [cytosol] + Iron (Fe3+) [cytosol] + H+ [cytosol] + Phosphate [cytosol]. Iron (III) transport via ABC system (periplasm to cytoplasm) (EC 3.6.3.30), encoded by k141_21_73 or k141_256_56 or (k141_144_33 and k141_21_73). Rhea 12332, 12333; MetaNetX MNXR99525.
- ATP [cytosol] + H2O [cytosol] + Mercury charged 2 [cytosol] -> ADP [cytosol] + H+ [cytosol] + Mercury charged 2 [periplasm] + Phosphate [cytosol]. Mercury (Hg+2) ABC transporter (periplasm), encoded by k141_150_2 or k141_49_2. MetaNetX MNXR100623.
- Magnesium [periplasm] -> Magnesium [cytosol]. Magnesium (+2) transport in via diffusion, encoded by k141_74_11. Rhea 29827, 29828; MetaNetX MNXR101507.
- ATP [cytosol] + H2O [cytosol] + Magnesium [periplasm] -> ADP [cytosol] + H+ [cytosol] + Magnesium [cytosol] + Phosphate [cytosol]. Magnesium (Mg+2) ABC transporter (ubtake, periplasm) (EC 3.6.3.2), encoded by k141_49_12 or k141_92_158 or (k141_107_34 and k141_74_11). Rhea 10260, 10261; MetaNetX MNXR101505.
- 2 H+ [periplasm] + Sodium [cytosol] -> 2 H+ [cytosol] + Sodium [periplasm]. Sodium proton antiporter (H:NA is 2) (periplasm), encoded by k141_5_15. Rhea 29251, 29252; MetaNetX MNXR101915.
- H+ [periplasm] + Sodium [cytosol] -> H+ [cytosol] + Sodium [periplasm]. Sodium transport out via proton antiport (cytoplasm to periplasm), encoded by k141_257_8 or k141_65_48 or k141_95_50. Rhea 29419, 29420; MetaNetX MNXR101803.
- Ammonium [periplasm] <-> Ammonium [cytosol]. Ammonia reversible transport (periplasm), encoded by k141_182_27 (can also be spontaneous). Rhea 28747, 28748; MetaNetX MNXR101950.
- O2 [periplasm] <-> O2 [cytosol]. O2 transport via diffusion (periplasm), spontaneous (no gene). MetaNetX MNXR102090.
- H+ [periplasm] + Phosphate [periplasm] -> H+ [cytosol] + Phosphate [cytosol]. Phosphate reversible transport via symport (periplasm), encoded by k141_257_102. Rhea 29939, 29940; MetaNetX MNXR102872.
- Phosphate [cytosol] -> Phosphate [periplasm]. Phosphate export via facillated diffusion (periplasm), encoded by k141_92_161.
- ATP [cytosol] + H2O [cytosol] + Phosphate [periplasm] -> ADP [cytosol] + H+ [cytosol] + 2 Phosphate [cytosol]. Phosphate transport via ABC system (uptake, periplasm) (EC 3.6.3.27), encoded by k141_78_62 and k141_78_63 and k141_78_64. Rhea 24440, 24441; MetaNetX MNXR102870.
- ATP [cytosol] + H2O [cytosol] + Salmochelin-S4-Fe-III [periplasm] -> ADP [cytosol] + H+ [cytosol] + Phosphate [cytosol] + Salmochelin-S4-Fe-III [cytosol]. Salmochelin S4 Fe III transport via ABC system periplasm, encoded by (k141_235_13 and k141_30_11) or (k141_235_12 and k141_235_13 and k141_30_11). MetaNetX MNXR104256.
- Reduced FMN + 2 Salmochelin-S4-Fe-III -> 2 Fe2+ + FMN C17H19N4O9P + 4 H+ + 2 Salmochelin-S4 in the cytosol. Salmochelin S4 Fe III reduction Fe III unloading, no gene assigned. MetaNetX MNXR104254.
- H+ [periplasm] + Salmochelin-S4 [periplasm] -> H+ [cytosol] + Salmochelin-S4 [extracellular space]. Salmochelin S4 transport secretion periplasm, no gene assigned. MetaNetX MNXR104261.
- Selenite [extracellular space] <-> Selenite [cytosol]. Selenite transport via diffusion, cytosol, no gene assigned. Rhea 34891, 34892; MetaNetX MNXR104325.
- 2 H+ [periplasm] + Selenate [periplasm] -> 2 H+ [cytosol] + Selenate [cytosol]. Selenate transport via proton symport (periplasm), encoded by k141_144_33 or k141_70_26. MetaNetX MNXR104328.
- H+ [periplasm] + Sulfate [periplasm] -> H+ [cytosol] + Sulfate [cytosol]. Sulfate transport in via proton symport (periplasm to cytoplasm), encoded by k141_130_8. Rhea 28574, 28575; MetaNetX MNXR104466.
- ATP [cytosol] + H2O [cytosol] + Sulfate [periplasm] -> ADP [cytosol] + H+ [cytosol] + Phosphate [cytosol] + Sulfate [cytosol]. Sulfate transport via ABC system (periplasm) (EC 3.6.3.25), encoded by k141_144_33 or k141_172_189 or k141_257_109 or k141_70_26 or k141_78_63 or (k141_172_189 and k141_182_34). Rhea 10192, 10193; MetaNetX MNXR104655.
- ATP [cytosol] + H2O [cytosol] + Thiosulfate [periplasm] -> ADP [cytosol] + H+ [cytosol] + Phosphate [cytosol] + Thiosulfate [cytosol]. Thiosulfate transport via ABC system (periplasm) (EC 3.6.3.25), encoded by k141_144_33 or k141_172_189 or k141_70_26 or (k141_172_189 and k141_182_34). Rhea 29871, 29872; MetaNetX MNXR104964.
- ATP [cytosol] + Cadmium [cytosol] + H2O [cytosol] -> ADP [cytosol] + Cadmium [periplasm] + H+ [cytosol] + Phosphate [cytosol]. Cadmium (Cd+2) ABC transporter (periplasm) (EC 3.6.3.3, 3.6.3.46), encoded by k141_150_2 or k141_49_2. Rhea 12132, 12133; MetaNetX MNXR96495.
- Cadmium [periplasm] -> Cadmium [cytosol]. Cadmium (+2) transport in via permease (no H+), no gene assigned. Rhea 28707, 28708; MetaNetX MNXR96499.
- Cadmium [cytosol] + H+ [periplasm] -> Cadmium [periplasm] + H+ [cytosol]. Cadmium (Cd+2) transport out via proton antiport (periplasm), encoded by k141_0_42. Rhea 28739, 28740; MetaNetX MNXR96497.
- ATP [cytosol] + Co2+ [cytosol] + H2O [cytosol] -> ADP [cytosol] + Co2+ [periplasm] + H+ [cytosol] + Phosphate [cytosol]. Cobalt (Co+2) ABC transporter (periplasm), encoded by k141_150_2 or k141_49_2. Rhea 32779, 32780; MetaNetX MNXR96819.
- ATP [cytosol] + Co2+ [periplasm] + H2O [cytosol] -> ADP [cytosol] + Co2+ [cytosol] + H+ [cytosol] + Phosphate [cytosol]. Cobalt II transport via ABC system periplasm I, encoded by k141_142_19. Rhea 32779, 32780; MetaNetX MNXR96862.
- Co2+ [cytosol] + H+ [periplasm] -> Co2+ [periplasm] + H+ [cytosol]. Cobalt (Co+2) transport out via proton antiport (periplasm), encoded by k141_0_42. MetaNetX MNXR96820.
- ATP [cytosol] + H2O [cytosol] + Potassium [periplasm] -> ADP [cytosol] + H+ [cytosol] + Potassium [cytosol] + Phosphate [cytosol]. Potassium ABC transporter (periplasm) (EC 3.6.3.10, 3.6.3.12), encoded by (k141_247_28 and k141_247_29) or (k141_247_28 and k141_247_29 and k141_247_30) or (k141_247_28 and k141_247_29 and k141_247_30 and k141_247_32). Rhea 16777, 16778; MetaNetX MNXR100657.
- H+ [periplasm] + Potassium [cytosol] -> H+ [cytosol] + Potassium [periplasm]. Potassium transport out via proton antiport (periplasm), encoded by k141_119_30 or k141_220_45 or k141_227_44 or k141_65_48 or k141_95_50. Rhea 29467, 29468; MetaNetX MNXR100939.
- H+ [periplasm] + Potassium [periplasm] -> H+ [cytosol] + Potassium [cytosol]. Potassium transport in via proton symport (periplasm), encoded by k141_107_29 or k141_119_20 or k141_95_100 or (k141_119_20 and k141_119_21). Rhea 28490, 28491; MetaNetX MNXR100951.
- H+ [periplasm] + Manganese [cytosol] -> H+ [cytosol] + Manganese [periplasm]. Manganese (Mn+2) transport out via proton antiport (periplasm), encoded by k141_0_42. MetaNetX MNXR101669.
- ATP [cytosol] + H2O [cytosol] + Manganese [periplasm] -> ADP [cytosol] + H+ [cytosol] + Manganese [cytosol] + Phosphate [cytosol]. Manganese Mn2 transport via ABC system periplasm (EC 3.6.3.35), encoded by k141_145_39 or k141_34_53. Rhea 17365, 17366; MetaNetX MNXR101680.
- ATP [cytosol] + H2O [cytosol] + Nickel [cytosol] -> ADP [cytosol] + H+ [cytosol] + Nickel [periplasm] + Phosphate [cytosol]. Nickle (Ni+2) ABC transporter (periplasm) (EC 3.6.3.24), encoded by k141_150_2 or k141_49_2. Rhea 15557, 15558; MetaNetX MNXR101955.
- ATP [cytosol] + H2O [cytosol] + Nickel [periplasm] -> ADP [cytosol] + H+ [cytosol] + Nickel [cytosol] + Phosphate [cytosol]. Nickel transport via ABC system (uptake, periplasm) (EC 3.6.3.24), encoded by k141_31_28 or k141_49_12. Rhea 15557, 15558; MetaNetX MNXR101959.
- H+ [periplasm] + Nickel [cytosol] -> H+ [cytosol] + Nickel [periplasm]. Nickle (Ni+2) transport out via proton antiport (periplasm), encoded by k141_0_42. MetaNetX MNXR101956.
- ATP [cytosol] + H2O [cytosol] + Zinc [cytosol] -> ADP [cytosol] + H+ [cytosol] + Phosphate [cytosol] + Zinc [periplasm]. Zinc (Zn+2) ABC transporter, efflux (periplasm) (EC 3.6.3.5), encoded by k141_150_2 or k141_49_2. Rhea 20621, 20622; MetaNetX MNXR105277.
- ATP [cytosol] + H2O [cytosol] + Zinc [periplasm] -> ADP [cytosol] + H+ [cytosol] + Phosphate [cytosol] + Zinc [cytosol]. Zinc (Zn+2) transport via ABC system (periplasm) (EC 3.6.3.5), encoded by k141_145_39 or (k141_145_39 and k141_34_53). Rhea 29795, 29796; MetaNetX MNXR105281.
- H+ [periplasm] + Zinc [cytosol] -> H+ [cytosol] + Zinc [periplasm]. Zinc (Zn+2) transport out via proton antiport (periplasm), encoded by k141_0_42. Rhea 28839, 28840; MetaNetX MNXR105278.